L-lysine fermentation to acetate and butanoate in Streptococcus sp. oral taxon 071 str. 73H25AP
Subsystem of Generated by homology with MetaCyc database (JunGeng/Microbiota-D3), a genome-scale metabolic model of Streptococcus sp. oral taxon 071 str. 73H25AP. It holds 4 reactions and 5 genes.

reaction | equation | compartment | EC | gene rule | PMID
ACETYL-COA-ACETYLTRANSFER-RXN: acetyl-CoA C-acetyltransferase;acetoacetyl-CoA thiolase;acetyl-CoA acetyltransferase;acetoacetyl-CoA beta-ketothiolase | 2 acetyl-CoA ⇌ acetoacetyl-CoA + coenzyme A | system | 2.3.1.9 | WP_000656060.1 or WP_000831269.1 | -
ACETATEKIN-RXN: acetate kinase | acetate + ATP ⇌ acetyl phosphate + ADP | system | 2.7.2.1 | WP_000167784.1 | -
PHOSACETYLTRANS-RXN: phosphate acetyltransferase;phosphotransacetylase | acetyl-CoA + phosphate ⇌ acetyl phosphate + coenzyme A | system | 2.3.1.8 | WP_000451561.1 | -
BUTYRYL-COA-DEHYDROGENASE-RXN: butyryl-CoA dehydrogenase;butanoyl-CoA dehydrogenase | butanoyl-CoA + ETF-Oxidized + H+ ⇌ crotonyl-CoA + ETF-Reduced | system | 1.3.8.1 | WP_000221880.1 | 13130521, 13319294, 13130522, 7601336

Genes: WP_000656060.1, WP_000831269.1, WP_000167784.1, WP_000221880.1, WP_000451561.1